One subsystem of 211110.3 (emmamglass/PATHGENN), a genome-scale metabolic model of Streptococcus agalactiae NEM316: 65 reactions and 53 genes.
The model file names no subsystems; reactions are grouped by the subsystem or pathway that their identifiers have in BiGG, VMH, KEGG or MetaCyc, so a group may be only a fragment of its pathway.
Gene identifiers with a prefix, such as paee:R70331_06225, appear to be sequence matches in KEGG and can belong to other species.

1. ODCase, EC 4.1.1.23
   Orotidylic acid + H+ → UMP + CO2  (cytosol)
   Genes: san:pyrF

2. Rxnqt-4150, EC 3.1.3.5
   H2O + UMP → Uridine + Phosphate  (cytosol)
   Genes: paee:R70331_06225 or bih:BIP78_1623 or llm:llmg_0192 or san:gbs1403

3. Uridine:Phosphate Alpha-D-Ribosyltransferase, EC 2.4.2.2, 2.4.2.3
   Phosphate + Uridine ⇌ Uracil + Ribose 1-phosphate  (cytosol)
   Genes: spy:SPy_1869 or spoa:EQM13_03920

4. deoxyuridine:orthophosphate 2-deoxy-D-ribosyltransferase, EC 2.4.2.1, 2.4.2.23, 2.4.2.3
   Phosphate + Deoxyuridine ⇌ Uracil + deoxyribose-1-phosphate  (cytosol)
   Genes: spy:SPy_1869 or spoa:EQM13_03920 or san:gbs1253 or sag:SAG1178

5. UMP diphosphorylase, EC 2.4.2.9
   Uracil + PRPP → PPi + H+ + UMP  (cytosol)
   Genes: sag:SAG1586 or sag:SAG1364

6. Ump Kinase, EC 2.7.4.14, 2.7.4.22, 2.7.4.4
   ATP + H+ + UMP ⇌ ADP + UDP  (cytosol)
   Genes: san:gbs1455 or san:pyrH

7. ITP:uridine 5'-phosphotransferase, EC 2.7.1.48
   ITP + Uridine ⇌ IDP + H+ + UMP  (cytosol)
   Genes: san:gbs0844

8. ITP:cytidine 5'-phosphotransferase, EC 2.7.1.48
   ITP + Cytidine ⇌ CMP + H+ + IDP  (cytosol)
   Genes: san:gbs0844

9. dUTP:uridine 5'-phosphotransferase, EC 2.7.1.48
   Uridine + dUTP ⇌ H+ + UMP + dUDP  (cytosol)
   Genes: san:gbs0844

10. dGTP:uridine 5'-phosphotransferase, EC 2.7.1.48
   dGTP + Uridine ⇌ H+ + UMP + dGDP  (cytosol)
   Genes: san:gbs0844

11. GTP:uridine 5'-phosphotransferase, EC 2.7.1.48
   GTP + Uridine ⇌ GDP + H+ + UMP  (cytosol)
   Genes: san:gbs0844

12. UTP:uridine 5'-phosphotransferase, EC 2.7.1.48
   UTP + Uridine ⇌ UDP + H+ + UMP  (cytosol)
   Genes: san:gbs0844

13. dCTP:uridine 5'-phosphotransferase, EC 2.7.1.48
   Uridine + dCTP ⇌ H+ + UMP + dCDP  (cytosol)
   Genes: san:gbs0844

14. dTTP:uridine 5'-phosphotransferase, EC 2.7.1.48
   Uridine + TTP ⇌ H+ + UMP + dTDP  (cytosol)
   Genes: san:gbs0844

15. ATP:uridine 5'-phosphotransferase, EC 2.7.1.48
   ATP + Uridine ⇌ ADP + H+ + UMP  (cytosol)
   Genes: san:gbs0844

16. dATP:uridine 5'-phosphotransferase, EC 2.7.1.48
   dATP + Uridine ⇌ H+ + UMP + dADP  (cytosol)
   Genes: san:gbs0844

17. dATP:cytidine 5'-phosphotransferase, EC 2.7.1.48
   dATP + Cytidine ⇌ CMP + H+ + dADP  (cytosol)
   Genes: san:gbs0844

18. Thymidylate Kinase, EC 2.7.4.12, 2.7.4.13, 2.7.4.9
   ATP + H+ + dTMP ⇌ dTDP + ADP  (cytosol)
   Genes: sag:SAG1575 or nhi:B1s21160_00095

19. dTTP:cytidine 5'-phosphotransferase, EC 2.7.1.48
   TTP + Cytidine ⇌ CMP + H+ + dTDP  (cytosol)
   Genes: san:gbs0844

20. Dtdp Phosphotransferase, EC 2.7.4.6
   ATP + dTDP ⇌ ADP + TTP  (cytosol)
   Genes: san:ndk

21. 2'-Deoxycytidine diphosphate:oxidized-thioredoxin 2'-oxidoreductase, EC 1.17.4.1
   CDP + trdrd ⇌ dCDP + H2O + trdox  (cytosol)
   Genes: san:gbs0837 or sag:SAG0818 or san:gbs0455 or san:gbs0453 or abi:Aboo_1160 or jpo:G7058_09485

22. Cytidylate Kinase, EC 2.7.4.14, 2.7.4.25
   ATP + H+ + dCMP ⇌ ADP + dCDP  (cytosol)
   Genes: san:gbs1455

23. dCTP:cytidine 5'-phosphotransferase, EC 2.7.1.48
   dCTP + Cytidine ⇌ CMP + H+ + dCDP  (cytosol)
   Genes: san:gbs0844

24. Dcdp Phosphotransferase, EC 2.7.4.6
   ATP + dCDP ⇌ ADP + dCTP  (cytosol)
   Genes: san:ndk

25. 2'-Deoxyuridine 5'-Triphosphate:Oxydized-Thioredoxin 2'-Oxidoreductase, EC 1.17.4.2
   CTP + trdrd ⇌ H2O + dCTP + trdox  (cytosol)
   Genes: cst:CLOST_2257

26. Thioredoxin Reductase (Nadph), EC 1.6.4.5, 1.8.1.9
   trdox + NADPH + H+ ⇌ trdrd + NADP  (cytosol)
   Genes: sag:SAG0294 or mcl:MCCL_1130 or mhad:B586_16720 or bprc:D521_1445 or taci:TDSAC_0959

27. 2'-Deoxyuridine 5'-diphosphate:oxidized-thioredoxin, EC 1.17.4.1
   UDP + trdrd ⇌ dUDP + H2O + trdox  (cytosol)
   Genes: san:gbs0837 or sag:SAG0818 or san:gbs0455 or san:gbs0453 or abi:Aboo_1160 or jpo:G7058_09485

28. ATP:dUMP phosphotransferase, EC 2.7.4.4, 2.7.4.9
   ATP + H+ + dUMP ⇌ ADP + dUDP  (cytosol)
   Genes: sag:SAG1575 or nhi:B1s21160_00095

29. dUTP:cytidine 5'-phosphotransferase, EC 2.7.1.48
   dUTP + Cytidine ⇌ CMP + H+ + dUDP  (cytosol)
   Genes: san:gbs0844

30. Dudp Phosphotransferase, EC 2.7.4.6
   ATP + dUDP ⇌ ADP + dUTP  (cytosol)
   Genes: san:ndk

31. Dutp Pyrophosphatase, EC 3.6.1.19, 3.6.1.23
   dUTP + H2O → PPi + 2 H+ + dUMP  (cytosol)
   Genes: san:gbs0108 or sag:SAG1599 or aaxa:NCTC10138_00612 or ntr:B0W44_04475

32. 5'-Nucleotidase (Dump), EC 3.1.3.5
   dUMP + H2O → Deoxyuridine + Phosphate  (cytosol)
   Genes: paee:R70331_06225 or bih:BIP78_1623 or llm:llmg_0192 or san:gbs1403

33. Deoxycytidine aminohydrolase, EC 3.5.4.14, 3.5.4.5
   H2O + H+ + Deoxycytidine ⇌ NH3 + Deoxyuridine  (cytosol)
   Genes: sagp:V193_04415 or sag:SAG0953

34. ATP:deoxyuridine 5'-phosphotransferase, EC 2.7.1.21
   ATP + Deoxyuridine ⇌ ADP + H+ + dUMP  (cytosol)
   Genes: sag:SAG1078

35. Dcmp Aminohydrolase, EC 3.5.4.12
   H2O + H+ + dCMP ⇌ NH3 + dUMP  (cytosol)
   Genes: sag:SAG1704

36. 5,10-Methylenetetrahydrofolate:dUMP C-methyltransferase, EC 2.1.1.45
   5-10-Methylenetetrahydrofolate + dUMP → Dihydrofolate + dTMP  (cytosol)
   Genes: san:ThyA

37. 5'-nucleotidase (dTMP), EC 3.1.3.35, 3.1.3.5
   dTMP + H2O → Thymidine + Phosphate  (cytosol)
   Genes: paee:R70331_06225 or bih:BIP78_1623 or llm:llmg_0192 or san:gbs1403

38. ATP:thymidine 5'-phosphotransferase, EC 2.7.1.21
   Thymidine + ATP ⇌ dTMP + ADP + H+  (cytosol)
   Genes: sag:SAG1078

39. 2'-Deoxyuridine 5'-Triphosphate:Oxydized-Thioredoxin 2'-Oxidoreductase, EC 1.17.4.2
   UTP + trdrd ⇌ H2O + dUTP + trdox  (cytosol)
   Genes: cst:CLOST_2257

40. dGTP:cytidine 5'-phosphotransferase, EC 2.7.1.48
   dGTP + Cytidine ⇌ CMP + H+ + dGDP  (cytosol)
   Genes: san:gbs0844

41. Cytidine Deaminase, EC 3.5.4.5
   H2O + H+ + Cytidine ⇌ NH3 + Uridine  (cytosol)
   Genes: sagp:V193_04415 or sag:SAG0953

42. 5'-Nucleotidase (Dcmp), EC 3.1.3.-, 3.1.3.5
   dCMP + H2O → Deoxycytidine + Phosphate  (cytosol)
   Genes: paee:R70331_06225 or bih:BIP78_1623 or llm:llmg_0192 or san:gbs1403

43. Cytidine-5'-Monophosphate Phosphohydrolase, EC 3.1.3.5, 3.1.3.91
   CMP + H2O → Cytidine + Phosphate  (cytosol)
   Genes: paee:R70331_06225 or bih:BIP78_1623 or llm:llmg_0192 or san:gbs1403

44. UTP:cytidine 5'-phosphotransferase, EC 2.7.1.48
   UTP + Cytidine ⇌ UDP + CMP + H+  (cytosol)
   Genes: san:gbs0844

45. ATP:cytidine 5'-phosphotransferase, EC 2.7.1.-, 2.7.1.213, 2.7.1.48
   ATP + Cytidine ⇌ ADP + CMP + H+  (cytosol)
   Genes: san:gbs0844

46. GTP:cytidine 5'-phosphotransferase, EC 2.7.1.-, 2.7.1.48
   GTP + Cytidine ⇌ GDP + CMP + H+  (cytosol)
   Genes: san:gbs0844

47. CARBPSYN-RXN, EC 6.3.5.5
   H2O + 2 ATP + L-Glutamine + H2CO3 → 2 ADP + Phosphate + L-Glutamate + 2 H+ + Carbamoylphosphate  (cytosol)
   Genes: san:gbs1077 or san:gbs1432 or sag:SAG1363 or sag:SAG1043 or haxi:HAALTHF_04080n

48. ASPCARBTRANS-RXN, EC 2.1.3.2
   L-Aspartate + Carbamoylphosphate → Phosphate + H+ + N-Carbamoyl-L-aspartate  (cytosol)
   Genes: smag:AN936_04810 or sag:SAG1044

49. Dihydroorotase, EC 3.5.2.3
   N-Carbamoyl-L-aspartate + H+ ⇌ H2O + S-Dihydroorotate  (cytosol)
   Genes: sag:SAG1045

50. (S)-Dihydroorotate:Nad+ Oxidoreductase, EC 1.3.1.14, 1.3.3.2
   S-Dihydroorotate + NAD ⇌ Orotate + NADH + H+  (cytosol)
   Genes: bbev:BBEV_1890

51. OPRT, EC 2.4.2.10
   PPi + H+ + Orotidylic acid ⇌ PRPP + Orotate  (cytosol)
   Genes: sag:SAG1046

52. Dihydroorotate Dehydrogenase (Ambiguous), EC 1.3.3.1, 1.3.98.1
   O2 + S-Dihydroorotate → H2O2 + Orotate  (cytosol)
   Genes: sag:SAG0507

53. Cytidylate Kinase, EC 2.7.4.14, 2.7.4.25
   ATP + CMP + H+ ⇌ ADP + CDP  (cytosol)
   Genes: san:gbs1455

54. ATP:CDP phosphotransferase, EC 2.7.4.6
   ATP + CDP ⇌ ADP + CTP  (cytosol)
   Genes: san:ndk

55. 2',3'-Cyclic UMP 3'-nucleotidohydrolase, EC 3.1.4.16
   2',3'-Cyclic UMP + H2O ⇌ 3'-UMP + H+  (cytosol)
   Genes: sag:SAG1941

56. 3'-nucleotidase (3'-UMP), EC 3.1.3.6
   H2O + 3'-UMP → Phosphate + Uridine  (cytosol)
   Genes: sag:SAG1941

57. 2',3'-Cyclic CMP 3'-nucleotidohydrolase, EC 3.1.4.16
   2',3'-Cyclic CMP + H2O ⇌ 3'-CMP + H+  (cytosol)
   Genes: sag:SAG1941

58. 3'-nucleotidase (3'-cMP), EC 3.1.3.6
   H2O + 3'-CMP → Phosphate + Cytidine  (cytosol)
   Genes: sag:SAG1941

59. (Z)-3-ureidoacrylate-peracid amidohydrolase, EC 3.5.1.-, 3.5.1.110
   (2Z)-3-(carbamoylamino)prop-2-eneperoxoic acid + H2O ⇌ (2Z)-3-aminoprop-2-eneperoxoic acid + H+ + Carbamate  (cytosol)
   Genes: taa:NMY3_02609

60. Ureidoacrylate Amidohydrolase, EC 3.5.1.110
   (2Z)-3-(carbamoylamino)prop-2-enoate + H2O → (2Z)-3-aminoprop-2-enoate + H+ + Carbamate  (cytosol)
   Genes: taa:NMY3_02609

61. 3-Hydroxypropionate:Nadp+ Oxidoreductase, EC 1.1.1.-, 1.1.1.298
   Hydracrylic acid + NADP ⇌ 3-Oxopropanoate + NADPH + H+  (cytosol)
   Genes: san:gbs1158

62. ATP:UDP phosphotransferase, EC 2.7.4.6
   ATP + UDP ⇌ ADP + UTP  (cytosol)
   Genes: san:ndk

63. CTP synthase, EC 6.3.4.2
   H2O + ATP + L-Glutamine + UTP → ADP + Phosphate + L-Glutamate + CTP + 2 H+  (cytosol)
   Genes: san:gbs0106

64. Utp:Ammonia Ligase (Adp-Forming), EC 6.3.4.2
   ATP + NH3 + UTP → ADP + Phosphate + CTP + 2 H+  (cytosol)
   Genes: san:gbs0106

65. Atp:2'-Deoxy-5-Hydroxymethylcytidine-5'-Diphosphate Phosphotransferase, EC 2.7.4.6
   2'-Deoxy-5-hydroxymethylcytidine-5'-diphosphate + ATP ⇌ 2'-Deoxy-5-hydroxymethylcytidine-5'-triphosphate + ADP  (cytosol)
   Genes: san:ndk

Genes: bbev:BBEV_1890, san:pyrF, paee:R70331_06225, bih:BIP78_1623, llm:llmg_0192, san:gbs1403, sag:SAG0294, mcl:MCCL_1130, mhad:B586_16720, bprc:D521_1445, taci:TDSAC_0959, spy:SPy_1869, spoa:EQM13_03920, san:gbs1253, sag:SAG1178, san:gbs1077, san:gbs1432, sag:SAG1363, sag:SAG1043, haxi:HAALTHF_04080n, sag:SAG1045, sag:SAG1046, san:gbs0837, sag:SAG0818, san:gbs0455, san:gbs0453, abi:Aboo_1160, jpo:G7058_09485, san:gbs1455, san:pyrH, sagp:V193_04415, sag:SAG0953, sag:SAG1575, nhi:B1s21160_00095, sag:SAG1704, sag:SAG1586, sag:SAG1364, san:ThyA, smag:AN936_04810, sag:SAG1044, san:gbs0108, sag:SAG1599, aaxa:NCTC10138_00612, ntr:B0W44_04475, sag:SAG1941, taa:NMY3_02609, sag:SAG1078, sag:SAG0507, san:gbs0844, san:gbs1158, san:gbs0106, cst:CLOST_2257, san:ndk

Subsystem: Pyrimidine metabolism